One subsystem of Model Exported from COBRA Toolbox (emilpaulitz/PCM), a genome-scale metabolic model of an organism or community that the file does not name: 8 reactions and 8 genes.

reaction | equation | compartment | EC | gene rule | PMID
ATP:L-aspartate 4-phosphotransferase | Adenosine 5-triphosphate + Aspartate -> Adenosine 5-diphosphate + Aspartyl-4-phosphate | chloroplast | 2.7.2.4 | ATKyr_1_1G37900 or ATKyr_1_3G11080 or ATKyr_1_4G27060 or ATKyr_1_5G21090 | -
L-Aspartate-4-semialdehyde:NADP+ oxidoreductase (phosphorylating) | NADP+ + Orthophosphate + Aspartate 4-semialdehyde <-> NADPH + H+, proton + Aspartyl-4-phosphate | chloroplast | 1.2.1.11 | - | -
L-Homoserine:NAD+ oxidoreductase | NAD+ + Homoserine <-> NADH + H+, proton + Aspartate 4-semialdehyde | chloroplast | 1.1.1.3 | ATKyr_1_1G37900 or ATKyr_1_4G27060 | -
L-homoserine:NADP+ oxidoreductase | NADP+ + Homoserine <-> NADPH + H+, proton + Aspartate 4-semialdehyde | chloroplast | 1.1.1.3 | ATKyr_1_1G37900 or ATKyr_1_4G27060 | -
2,3,4,5-tetrahydrodipicolinate:NAD+ 4-oxidoreductase | H2O, water + NAD+ + 2,3,4,5-Tetrahydrodipicolinate <-> NADH + H+, proton + (2S,4S)-4-Hydroxy-2,3,4,5-tetrahydrodipicolinate | chloroplast | 1.17.1.8 | ATKyr_1_2G44460 or ATKyr_1_3G54730 | -
2,3,4,5-tetrahydrodipicolinate:NADP+ 4-oxidoreductase | H2O, water + NADP+ + 2,3,4,5-Tetrahydrodipicolinate <-> NADPH + H+, proton + (2S,4S)-4-Hydroxy-2,3,4,5-tetrahydrodipicolinate | chloroplast | 1.17.1.8 | ATKyr_1_2G44460 or ATKyr_1_3G54730 | -
LL-2,6-diaminoheptanedioate:2-oxoglutarate aminotransferase | alpha-Ketoglutarate, 2-Oxoglutarate + Diaminopimelate <-> H2O, water + Glutamate + H+, proton + 2,3,4,5-Tetrahydrodipicolinate | chloroplast | 2.6.1.83 | ATKyr_1_4G41000 | -
LL-2,6-Diaminoheptanedioate 2-epimerase | Diaminopimelate <-> meso-Diaminopimelate | chloroplast | 5.1.1.7 | ATKyr_1_3G48800 | -

Subsystem: Lysine biosynthesis